Cardiolipin Biosynthesis CL(20:2(11Z,14Z)/18:1(9Z)/20:4(5Z,8Z,11Z,14Z)/22:5(4Z,7Z,10Z,13Z,16Z)) (SMP0240632)

Organism: Homo sapiens
Category: Metabolic

Summary
Cardiolipin (CL) is an important component of the inner mitochondrial membrane where it constitutes about 20% of the total lipid composition. It is essential for the optimal function of numerous enzymes that are involved in mitochondrial energy metabolism (Wikipedia). Cardiolipin biosynthesis occurs mainly in the mitochondria, but there also exists an alternative synthesis route for CDP-diacylglycerol that takes place in the endoplasmic reticulum. This second route may supplement this pathway. All membrane-localized enzymes are coloured dark green in the image. First, dihydroxyacetone phosphate (or glycerone phosphate) from glycolysis is used by the cytosolic enzyme glycerol-3-phosphate dehydrogenase [NAD(+)] to synthesize sn-glycerol 3-phosphate. Second, the mitochondrial outer membrane enzyme glycerol-3-phosphate acyltransferase esterifies an acyl-group to the sn-1 position of sn-glycerol 3-phosphate to form 1-acyl-sn-glycerol 3-phosphate (lysophosphatidic acid or LPA). Third, the enzyme 1-acyl-sn-glycerol-3-phosphate acyltransferase converts LPA into phosphatidic acid (PA or 1,2-diacyl-sn-glycerol 3-phosphate) by esterifying an acyl-group to the sn-2 position of the glycerol backbone. PA is then transferred to the inner mitochondrial membrane to continue cardiolipin synthesis. Fourth, magnesium-dependent phosphatidate cytidylyltransferase catalyzes the conversion of PA into CDP-diacylglycerol. Fifth, CDP-diacylglycerol--glycerol-3-phosphate 3-phosphatidyltransferase synthesizes phosphatidylglycerophosphate (PGP). Sixth, phosphatidylglycerophosphatase and protein-tyrosine phosphatase dephosphorylates PGP to form phosphatidylglycerol (PG). Last, cardiolipin synthase catalyzes the synthesis of cardiolipin by transferring a phosphatidyl group from a second CDP-diacylglycerol to PG. It requires a divalent metal cation cofactor.

Reactions among these elements
1. Dihydroxyacetone phosphate + NADH => Glycerol 3-phosphate + NAD; catalyst: Glycerol-3-phosphate dehydrogenase [NAD(+)], cytoplasmic (GPD1)
2. Eicosadienoyl-CoA + Glycerol 3-phosphate => Coenzyme A + LysoPA(20:2(11Z,14Z)/0:0); catalyst: Glycerol-3-phosphate acyltransferase (GPAM)

Proteins
Glycerol-3-phosphate dehydrogenase [NAD(+)], cytoplasmic (GPD1, P21695); 1-Acyl-sn-glycerol-3-phosphate acyltransferase epsilon (AGPAT5, Q9NUQ2); Phosphatidate cytidylyltransferase 2 (CDS2, O95674); CDP-diacylglycerol--glycerol-3-phosphate 3-phosphatidyltransferase, mitochondrial (PGS1, Q32NB8); Phosphatidylglycerophosphatase and protein-tyrosine phosphatase 1 (PTPMT1, Q8WUK0); Cardiolipin synthase (CRLS1, Q9UJA2); Glycerol-3-phosphate acyltransferase

Genes in the diagram
GPAM

Metabolites
CDP-DG(20:4(5Z,8Z,11Z,14Z)/22:5(4Z,7Z,10Z,13Z,16Z)); Coenzyme A; Cytidine monophosphate; Cytidine triphosphate; Dihydroxyacetone phosphate; Eicosadienoyl-CoA; Glycerol 3-phosphate; Hydrogen Ion; LysoPA(20:2(11Z,14Z)/0:0); NAD; NADH; Oleoyl-CoA; PA(20:2(11Z,14Z)/18:1(9Z)); PG(16:0/16:0); Phosphate; Pyrophosphate; Water

References
PMID 16678169, PMID 21173190, PMID 22409430, PMID 16460752, PMID 24549054, PMID 7772607, PMID 14702039, PMID 17974005